One subsystem of Model Exported from COBRA Toolbox (emilpaulitz/PCM), a genome-scale metabolic model of an organism or community that the file does not name: 7 reactions and 8 genes.

1. (S)-malate:NAD+ oxidoreductase, EC 1.1.1.37
   NAD+ + Malate ⇌ NADH + Oxaloacetate + H+, proton  (chloroplast)
   Genes: ATBay_0_3G43560
   Rhea 21432, 21433; KEGG R00342; MetaNetX MNXR101439

2. 5,10-Methylenetetrahydrofolate:glycine hydroxymethyltransferase, EC 2.1.2.1
   H2O, water + Glycine + 5,10-Methylenetetrahydrofolate ⇌ Serine + 5,6,7,8-Tetrahydrofolate  (chloroplast)
   Genes: ATBay_0_4G39530
   Rhea 15481, 15482; KEGG R00945; MetaNetX MNXR188117

3. glycerate transporter
   Glycerate [chloroplast] ⇌ D-glycerate [cytosol] + photorespiration exchange constraint [chloroplast]

4. glycolate transporter
   Glycolate [chloroplast] ⇌ Glycolate [cytosol] + photorespiration exchange constraint [chloroplast]

5. GCEA kinase, EC 2.7.1.31
   Adenosine 5-triphosphate + Glycerate → Adenosine 5-diphosphate + H+, proton + 3-Phosphoglycerate  (chloroplast)
   Genes: ATBay_0_1G72680
   Rhea 23516, 23517; KEGG R01514; MetaNetX MNXR100328

6. RuBisCO, EC 4.1.1.39
   O2, oxygen + Ribulose 1,5-bisphosphate + 3 rubisco carboxylation/oxygenation constraint → 2 H+, proton + 3-Phosphoglycerate + 2-Phosphoglycolate  (chloroplast)
   Genes: (ATBay_0_1G60090 and AtCg00490) or (ATBay_0_5G37960 and AtCg00490) or (ATBay_0_5G37970 and AtCg00490)
   Rhea 36631, 36632; KEGG R03140; MetaNetX MNXR191183

7. 2-phosphoglycolate phosphohydrolase, EC 3.1.3.18
   H2O, water + 2-Phosphoglycolate → Orthophosphate + Glycolate  (chloroplast)
   Genes: ATBay_0_5G36600
   Rhea 14369, 14370; KEGG R01334; MetaNetX MNXR102543

Subsystem: photorespiration